MGYG000311145.gff (ParkinsonLab/ChickenGIT_modeling), a genome-scale metabolic model of an organism or community that the file does not name: subsystems with one or two reactions (part 1 of 2)

1. ATP phosphohydrolase (protein-secreting), EC 7.6.2.2, 3.6.3.44
   H2O + ATP => ADP + Phosphate + H+  (cytosol)
   Genes: MGYG000311145_2_98388_96661
Subsystem: PWY2B4Q-9

1. ATP phosphohydrolase (protein-secreting), EC 7.6.2.2, 3.6.3.44
   H2O + ATP => ADP + Phosphate + H+  (cytosol)
   Genes: MGYG000311145_2_98388_96661
2. ATP phosphohydrolase (ferric-ion-transporting), EC 3.6.3.30, 7.2.2.e
   H2O [cytosol] + ATP [cytosol] + fe3 [extracellular space] => ADP [cytosol] + Phosphate [cytosol] + H+ [cytosol] + fe3 [cytosol]
   Genes: MGYG000311145_8_18127_20022
Subsystem: arsenate detoxification III (mycothiol)

1. ATP phosphohydrolase (protein-secreting), EC 7.6.2.2, 3.6.3.44
   H2O + ATP => ADP + Phosphate + H+  (cytosol)
   Genes: MGYG000311145_2_98388_96661
Subsystem: pyrimidine deoxyribonucleotides de novo biosynthesis III

1. ATP phosphohydrolase (protein-secreting), EC 7.6.2.2, 3.6.3.44
   H2O + ATP => ADP + Phosphate + H+  (cytosol)
   Genes: MGYG000311145_2_98388_96661
2. xenobiotic-transporting ATPase, EC 7.6.2.2, 3.6.3.44
   H2O [cytosol] + ATP [cytosol] + Puromycin [cytosol] => ADP [cytosol] + Phosphate [cytosol] + H+ [cytosol] + Puromycin [extracellular space]
   Genes: MGYG000311145_2_98388_96661
Subsystem: oleandomycin activation/inactivation

1. ATP phosphohydrolase (protein-secreting), EC 7.6.2.2, 3.6.3.44
   H2O + ATP => ADP + Phosphate + H+  (cytosol)
   Genes: MGYG000311145_2_98388_96661
Subsystem: UTP and CTP dephosphorylation II

1. ATP phosphohydrolase (protein-secreting), EC 7.6.2.2, 3.6.3.44
   H2O + ATP => ADP + Phosphate + H+  (cytosol)
   Genes: MGYG000311145_2_98388_96661
Subsystem: pyrimidine deoxyribonucleotides de novo biosynthesis I

1. ATP phosphohydrolase (protein-secreting), EC 7.6.2.2, 3.6.3.44
   H2O + ATP => ADP + Phosphate + H+  (cytosol)
   Genes: MGYG000311145_2_98388_96661
Subsystem: UTP and CTP dephosphorylation I

1. ATP phosphohydrolase (protein-secreting), EC 7.6.2.2, 3.6.3.44
   H2O + ATP => ADP + Phosphate + H+  (cytosol)
   Genes: MGYG000311145_2_98388_96661
Subsystem: pyrimidine deoxyribonucleotides biosynthesis from CTP

1. ATP phosphohydrolase (protein-secreting), EC 7.6.2.2, 3.6.3.44
   H2O + ATP => ADP + Phosphate + H+  (cytosol)
   Genes: MGYG000311145_2_98388_96661
Subsystem: poly(ribitol phosphate) wall teichoic acid biosynthesis I (B. subtilis)

1. ATP phosphohydrolase (protein-secreting), EC 7.6.2.2, 3.6.3.44
   H2O + ATP => ADP + Phosphate + H+  (cytosol)
   Genes: MGYG000311145_2_98388_96661
Subsystem: poly(ribitol phosphate) wall teichoic acid biosynthesis II (S. aureus)

1. ATP phosphohydrolase (protein-secreting), EC 7.6.2.2, 3.6.3.44
   H2O + ATP => ADP + Phosphate + H+  (cytosol)
   Genes: MGYG000311145_2_98388_96661
Subsystem: poly(3-O-beta-D-glucopyranosyl-N-acetylgalactosamine 1-phosphate) wall teichoic acid biosynthesis

1. ATP phosphohydrolase (protein-secreting), EC 7.6.2.2, 3.6.3.44
   H2O + ATP => ADP + Phosphate + H+  (cytosol)
   Genes: MGYG000311145_2_98388_96661
Subsystem: ATP biosynthesis

1. ATP phosphohydrolase (protein-secreting), EC 7.6.2.2, 3.6.3.44
   H2O + ATP => ADP + Phosphate + H+  (cytosol)
   Genes: MGYG000311145_2_98388_96661
2. ATP phosphohydrolase (ferric-ion-transporting), EC 3.6.3.30, 7.2.2.e
   H2O [cytosol] + ATP [cytosol] + fe3 [extracellular space] => ADP [cytosol] + Phosphate [cytosol] + H+ [cytosol] + fe3 [cytosol]
   Genes: MGYG000311145_8_18127_20022
Subsystem: arsenate detoxification II

1. ATP phosphohydrolase (protein-secreting), EC 7.6.2.2, 3.6.3.44
   H2O + ATP => ADP + Phosphate + H+  (cytosol)
   Genes: MGYG000311145_2_98388_96661
2. ABC-type manganese permease complex, EC 3.6.3.35, 3.A.1.15.-, 7.2.2.c
   H2O [cytosol] + ATP [cytosol] + Mn2+ [extracellular space] => ADP [cytosol] + Phosphate [cytosol] + H+ [cytosol] + Mn2+ [cytosol]
   Genes: MGYG000311145_15_9653_12253 or MGYG000311145_2_48970_46556
Subsystem: molybdenum cofactor biosynthesis

1. ATP phosphohydrolase (protein-secreting), EC 7.6.2.2, 3.6.3.44
   H2O + ATP => ADP + Phosphate + H+  (cytosol)
   Genes: MGYG000311145_2_98388_96661
2. ATP phosphohydrolase (ferric-ion-transporting), EC 3.6.3.30, 7.2.2.e
   H2O [cytosol] + ATP [cytosol] + fe3 [extracellular space] => ADP [cytosol] + Phosphate [cytosol] + H+ [cytosol] + fe3 [cytosol]
   Genes: MGYG000311145_8_18127_20022
Subsystem: roxarsone degradation I

1. ATP phosphohydrolase (protein-secreting), EC 7.6.2.2, 3.6.3.44
   H2O + ATP => ADP + Phosphate + H+  (cytosol)
   Genes: MGYG000311145_2_98388_96661
Subsystem: PWY-8421

1. ATP phosphohydrolase (protein-secreting), EC 7.6.2.2, 3.6.3.44
   H2O + ATP => ADP + Phosphate + H+  (cytosol)
   Genes: MGYG000311145_2_98388_96661
Subsystem: PWY-8422

1. ATP phosphohydrolase (protein-secreting), EC 7.6.2.2, 3.6.3.44
   H2O + ATP => ADP + Phosphate + H+  (cytosol)
   Genes: MGYG000311145_2_98388_96661
Subsystem: PWY-8423

1. ATP phosphohydrolase (protein-secreting), EC 7.6.2.2, 3.6.3.44
   H2O + ATP => ADP + Phosphate + H+  (cytosol)
   Genes: MGYG000311145_2_98388_96661
Subsystem: poly(glycerol phosphate) wall teichoic acid biosynthesis

1. ATP phosphohydrolase (protein-secreting), EC 7.6.2.2, 3.6.3.44
   H2O + ATP => ADP + Phosphate + H+  (cytosol)
   Genes: MGYG000311145_2_98388_96661
2. phosphate-transporting ATPase, EC 3.6.3.27, 3.A.1.7.-, 7.3.2.1
   H2O [cytosol] + ATP [cytosol] + Phosphate [extracellular space] => ADP [cytosol] + 2 Phosphate [cytosol] + H+ [cytosol]
   Genes: MGYG000311145_1_159702_158695
Subsystem: PI-ABC-TRANS

1. ATP phosphohydrolase (protein-secreting), EC 7.6.2.2, 3.6.3.44
   H2O + ATP => ADP + Phosphate + H+  (cytosol)
   Genes: MGYG000311145_2_98388_96661
Subsystem: EXC-STARCH-N27

1. ATP phosphohydrolase (protein-secreting), EC 7.6.2.2, 3.6.3.44
   H2O + ATP => ADP + Phosphate + H+  (cytosol)
   Genes: MGYG000311145_2_98388_96661
Subsystem: NA-F0F1ATPSYN

1. ATP:AMP phosphotransferase, EC 2.7.4.3
   ATP + H+ + AMP <=> 2 ADP  (cytosol)
   Genes: MGYG000311145_3_13886_14428
2. ATP:dAMP phosphotransferase, EC 2.7.4.3
   ATP + H+ + dAMP <=> ADP + dADP  (cytosol)
   Genes: MGYG000311145_3_13886_14428
Subsystem: adenosine ribonucleotides de novo biosynthesis

1. ATP:L-methionine S-adenosyltransferase, EC 2.5.1.6, 2.4.2.13
   H2O + ATP + L-Methionine => Phosphate + H+ + PPi + S-Adenosyl-L-methionine  (cytosol)
   Genes: MGYG000311145_14_11343_12419
2. ATP:L-selenomethione S-adenosyltransferase, EC 2.5.1.6, 2.4.2.13
   H2O + ATP + Selenomethionine => Phosphate + H+ + PPi + Se-Adenosylselenomethionine  (cytosol)
   Genes: MGYG000311145_14_11343_12419
Subsystem: L-methionine degradation I (to L-homocysteine)

1. ATP:L-methionine S-adenosyltransferase, EC 2.5.1.6, 2.4.2.13
   H2O + ATP + L-Methionine => Phosphate + H+ + PPi + S-Adenosyl-L-methionine  (cytosol)
   Genes: MGYG000311145_14_11343_12419
2. ATP:L-selenomethione S-adenosyltransferase, EC 2.5.1.6, 2.4.2.13
   H2O + ATP + Selenomethionine => Phosphate + H+ + PPi + Se-Adenosylselenomethionine  (cytosol)
   Genes: MGYG000311145_14_11343_12419
Subsystem: S-adenosyl-L-methionine cycle II

1. ATP:L-methionine S-adenosyltransferase, EC 2.5.1.6, 2.4.2.13
   H2O + ATP + L-Methionine => Phosphate + H+ + PPi + S-Adenosyl-L-methionine  (cytosol)
   Genes: MGYG000311145_14_11343_12419
2. ATP:L-selenomethione S-adenosyltransferase, EC 2.5.1.6, 2.4.2.13
   H2O + ATP + Selenomethionine => Phosphate + H+ + PPi + Se-Adenosylselenomethionine  (cytosol)
   Genes: MGYG000311145_14_11343_12419
Subsystem: S-adenosyl-L-methionine salvage I

1. ATP:L-methionine S-adenosyltransferase, EC 2.5.1.6, 2.4.2.13
   H2O + ATP + L-Methionine => Phosphate + H+ + PPi + S-Adenosyl-L-methionine  (cytosol)
   Genes: MGYG000311145_14_11343_12419
2. ATP:L-selenomethione S-adenosyltransferase, EC 2.5.1.6, 2.4.2.13
   H2O + ATP + Selenomethionine => Phosphate + H+ + PPi + Se-Adenosylselenomethionine  (cytosol)
   Genes: MGYG000311145_14_11343_12419
Subsystem: S-adenosyl-L-methionine biosynthesis

1. ATP:L-methionine S-adenosyltransferase, EC 2.5.1.6, 2.4.2.13
   H2O + ATP + L-Methionine => Phosphate + H+ + PPi + S-Adenosyl-L-methionine  (cytosol)
   Genes: MGYG000311145_14_11343_12419
2. ATP:L-selenomethione S-adenosyltransferase, EC 2.5.1.6, 2.4.2.13
   H2O + ATP + Selenomethionine => Phosphate + H+ + PPi + Se-Adenosylselenomethionine  (cytosol)
   Genes: MGYG000311145_14_11343_12419
Subsystem: PWY-6151-GS

1. Pyruvaldehyde:NAD+ oxidoreductase, EC 1.2.1.22
   H2O + NAD + 2-Oxopropanal => 2 H+ + Pyruvate + NADH  (cytosol)
   Genes: MGYG000311145_19_13905_15338
2. (S)-lactaldehyde:NAD+ oxidoreductase, EC 1.2.1.21
   H2O + NAD + L-Lactaldehyde => 2 H+ + NADH + L-Lactate  (cytosol)
   Genes: MGYG000311145_19_13905_15338
Subsystem: L-lactaldehyde degradation (aerobic)

1. Pyruvaldehyde:NAD+ oxidoreductase, EC 1.2.1.22
   H2O + NAD + 2-Oxopropanal => 2 H+ + Pyruvate + NADH  (cytosol)
   Genes: MGYG000311145_19_13905_15338
2. (S)-lactaldehyde:NAD+ oxidoreductase, EC 1.2.1.21
   H2O + NAD + L-Lactaldehyde => 2 H+ + NADH + L-Lactate  (cytosol)
   Genes: MGYG000311145_19_13905_15338
Subsystem: lactate biosynthesis (archaea)

1. Pyruvaldehyde:NAD+ oxidoreductase, EC 1.2.1.22
   H2O + NAD + 2-Oxopropanal => 2 H+ + Pyruvate + NADH  (cytosol)
   Genes: MGYG000311145_19_13905_15338
Subsystem: methylglyoxal degradation VII

1. Pyruvaldehyde:NAD+ oxidoreductase, EC 1.2.1.22
   H2O + NAD + 2-Oxopropanal => 2 H+ + Pyruvate + NADH  (cytosol)
   Genes: MGYG000311145_19_13905_15338
2. (S)-lactaldehyde:NAD+ oxidoreductase, EC 1.2.1.21
   H2O + NAD + L-Lactaldehyde => 2 H+ + NADH + L-Lactate  (cytosol)
   Genes: MGYG000311145_19_13905_15338
Subsystem: L-rhamnose degradation II

1. acetyl-CoA:phosphate acetyltransferase, EC 2.3.1.8
   Phosphate + Acetyl-CoA <=> CoA + Acetylphosphate  (cytosol)
   Genes: MGYG000311145_14_18815_19789
2. ATP:acetate phosphotransferase, EC 2.7.2.1
   ATP + Acetate <=> ADP + Acetylphosphate  (cytosol)
   Genes: MGYG000311145_14_19819_21000
Subsystem: L-lysine fermentation to acetate and butanoate

1. acetyl-CoA:phosphate acetyltransferase, EC 2.3.1.8
   Phosphate + Acetyl-CoA <=> CoA + Acetylphosphate  (cytosol)
   Genes: MGYG000311145_14_18815_19789
2. ATP:acetate phosphotransferase, EC 2.7.2.1
   ATP + Acetate <=> ADP + Acetylphosphate  (cytosol)
   Genes: MGYG000311145_14_19819_21000
Subsystem: gallate degradation III (anaerobic)

1. acetyl-CoA:phosphate acetyltransferase, EC 2.3.1.8
   Phosphate + Acetyl-CoA <=> CoA + Acetylphosphate  (cytosol)
   Genes: MGYG000311145_14_18815_19789
2. ATP:acetate phosphotransferase, EC 2.7.2.1
   ATP + Acetate <=> ADP + Acetylphosphate  (cytosol)
   Genes: MGYG000311145_14_19819_21000
Subsystem: acetate and ATP formation from acetyl-CoA I

1. acetyl-CoA:phosphate acetyltransferase, EC 2.3.1.8
   Phosphate + Acetyl-CoA <=> CoA + Acetylphosphate  (cytosol)
   Genes: MGYG000311145_14_18815_19789
Subsystem: sulfoacetaldehyde degradation I

1. acetyl-CoA:phosphate acetyltransferase, EC 2.3.1.8
   Phosphate + Acetyl-CoA <=> CoA + Acetylphosphate  (cytosol)
   Genes: MGYG000311145_14_18815_19789
2. ATP:acetate phosphotransferase, EC 2.7.2.1
   ATP + Acetate <=> ADP + Acetylphosphate  (cytosol)
   Genes: MGYG000311145_14_19819_21000
Subsystem: pyruvate fermentation to acetate II

1. acetyl-CoA:phosphate acetyltransferase, EC 2.3.1.8
   Phosphate + Acetyl-CoA <=> CoA + Acetylphosphate  (cytosol)
   Genes: MGYG000311145_14_18815_19789
Subsystem: sulfolactate degradation II

1. L-Glutamine amidohydrolase, EC 3.5.1.38, 3.5.1.2
   H2O + L-Glutamine => NH3 + L-Glutamate  (cytosol)
2. D-Glutamine amidohydrolase, EC 3.5.1.38, 3.5.1.2
   H2O + D-Glutamine => NH3 + D-Glutamate  (cytosol)
Subsystem: ammonia assimilation cycle III

1. L-Glutamine amidohydrolase, EC 3.5.1.38, 3.5.1.2
   H2O + L-Glutamine => NH3 + L-Glutamate  (cytosol)
2. D-Glutamine amidohydrolase, EC 3.5.1.38, 3.5.1.2
   H2O + D-Glutamine => NH3 + D-Glutamate  (cytosol)
Subsystem: L-glutamine degradation I

1. L-Glutamine amidohydrolase, EC 3.5.1.38, 3.5.1.2
   H2O + L-Glutamine => NH3 + L-Glutamate  (cytosol)
2. D-Glutamine amidohydrolase, EC 3.5.1.38, 3.5.1.2
   H2O + D-Glutamine => NH3 + D-Glutamate  (cytosol)
Subsystem: L-glutamate biosynthesis I

1. 2,5-dioxopentanoate:NADP+ 5-oxidoreductase, EC 1.2.1.3, 1.1.1.70
   H2O + NADP + 2,5-Dioxopentanoate <=> 2 H+ + NADPH + 2-Oxoglutarate  (cytosol)
   Genes: MGYG000311145_19_13905_15338 or MGYG000311145_1_8151_9446
Subsystem: trans-4-hydroxy-L-proline degradation II

1. 2,5-dioxopentanoate:NADP+ 5-oxidoreductase, EC 1.2.1.3, 1.1.1.70
   H2O + NADP + 2,5-Dioxopentanoate <=> 2 H+ + NADPH + 2-Oxoglutarate  (cytosol)
   Genes: MGYG000311145_19_13905_15338 or MGYG000311145_1_8151_9446
Subsystem: L-arabinose degradation III

1. 2,5-dioxopentanoate:NADP+ 5-oxidoreductase, EC 1.2.1.3, 1.1.1.70
   H2O + NADP + 2,5-Dioxopentanoate <=> 2 H+ + NADPH + 2-Oxoglutarate  (cytosol)
   Genes: MGYG000311145_19_13905_15338 or MGYG000311145_1_8151_9446
Subsystem: D-galacturonate degradation II

1. 2,5-dioxopentanoate:NADP+ 5-oxidoreductase, EC 1.2.1.3, 1.1.1.70
   H2O + NADP + 2,5-Dioxopentanoate <=> 2 H+ + NADPH + 2-Oxoglutarate  (cytosol)
   Genes: MGYG000311145_19_13905_15338 or MGYG000311145_1_8151_9446
Subsystem: D-galactarate degradation II

1. 2,5-dioxopentanoate:NADP+ 5-oxidoreductase, EC 1.2.1.3, 1.1.1.70
   H2O + NADP + 2,5-Dioxopentanoate <=> 2 H+ + NADPH + 2-Oxoglutarate  (cytosol)
   Genes: MGYG000311145_19_13905_15338 or MGYG000311145_1_8151_9446
Subsystem: D-glucarate degradation II

1. 2,5-dioxopentanoate:NADP+ 5-oxidoreductase, EC 1.2.1.3, 1.1.1.70
   H2O + NADP + 2,5-Dioxopentanoate <=> 2 H+ + NADPH + 2-Oxoglutarate  (cytosol)
   Genes: MGYG000311145_19_13905_15338 or MGYG000311145_1_8151_9446
Subsystem: D-glucuronate degradation II

1. 2,5-dioxopentanoate:NADP+ 5-oxidoreductase, EC 1.2.1.3, 1.1.1.70
   H2O + NADP + 2,5-Dioxopentanoate <=> 2 H+ + NADPH + 2-Oxoglutarate  (cytosol)
   Genes: MGYG000311145_19_13905_15338 or MGYG000311145_1_8151_9446
Subsystem: L-lyxonate degradation

1. 2,5-dioxopentanoate:NADP+ 5-oxidoreductase, EC 1.2.1.3, 1.1.1.70
   H2O + NADP + 2,5-Dioxopentanoate <=> 2 H+ + NADPH + 2-Oxoglutarate  (cytosol)
   Genes: MGYG000311145_19_13905_15338 or MGYG000311145_1_8151_9446
Subsystem: D-xylose degradation V

1. oxalate:oxygen oxidoreductase, EC 1.2.3.4
   2 H+ + O2 + Oxalate => 2 CO2 + H2O2  (cytosol)
   Genes: MGYG000311145_5_54917_53181
Subsystem: oxalate degradation IV

1. ATP:acetate phosphotransferase, EC 2.7.2.1
   ATP + Acetate <=> ADP + Acetylphosphate  (cytosol)
   Genes: MGYG000311145_14_19819_21000
Subsystem: purine nucleobases degradation I (anaerobic)

1. ATP:acetate phosphotransferase, EC 2.7.2.1
   ATP + Acetate <=> ADP + Acetylphosphate  (cytosol)
   Genes: MGYG000311145_14_19819_21000
Subsystem: glycine degradation (Stickland reaction)

1. L-Alanine:glyoxylate aminotransferase, EC 2.6.1.44
   L-Alanine + Glyoxalate => Pyruvate + Glycine  (cytosol)
   Genes: MGYG000311145_1_120529_119375 or MGYG000311145_1_98616_99701
Subsystem: glycine biosynthesis III

1. Formaldehyde:NAD+ oxidoreductase, EC 1.2.1.46
   H2O + NAD + Formaldehyde => 2 H+ + NADH + Formate  (cytosol)
   Genes: MGYG000311145_19_13839_15323
Subsystem: formaldehyde oxidation IV (thiol-independent)

1. Phosphoenolpyruvate:UDP-N-acetyl-D-glucosamine 1-carboxyvinyl-transferase, EC 2.5.1.7
   Phosphoenolpyruvate + UDP-N-acetylglucosamine => Phosphate + UDP-N-acetylglucosamine enolpyruvate  (cytosol)
   Genes: MGYG000311145_10_26026_27279
2. D-Glucosamine 1-phosphate 1,6-phosphomutase, EC 5.4.2.10
   D-Glucosamine1-phosphate <=> D-Glucosamine phosphate  (cytosol)
   Genes: MGYG000311145_10_2555_1281
Subsystem: peptidoglycan recycling I

1. Acetaldehyde:NADP+ oxidoreductase, EC 1.2.1.5
   H2O + NADP + Acetaldehyde => 2 H+ + Acetate + NADPH  (cytosol)
   Genes: MGYG000311145_19_13839_15323
2. 6-Oxohexanoate:NADP oxidoreductase, EC 1.2.1.63
   H2O + NADP + 6-Oxohexanoate <=> 2 H+ + NADPH + Adipate  (cytosol)
   Genes: MGYG000311145_19_13905_15338
Subsystem: 1,2-dichloroethane degradation

1. Acetaldehyde:NADP+ oxidoreductase, EC 1.2.1.5
   H2O + NADP + Acetaldehyde => 2 H+ + Acetate + NADPH  (cytosol)
   Genes: MGYG000311145_19_13839_15323
2. 6-Oxohexanoate:NADP oxidoreductase, EC 1.2.1.63
   H2O + NADP + 6-Oxohexanoate <=> 2 H+ + NADPH + Adipate  (cytosol)
   Genes: MGYG000311145_19_13905_15338
Subsystem: L-carnitine degradation III

1. Succinate-semialdehyde:NAD+ oxidoreductase, EC 1.2.1.24
   H2O + NAD + 4-Oxobutanoate => 2 H+ + NADH + Succinate  (cytosol)
   Genes: MGYG000311145_19_13905_15338
Subsystem: 4-aminobutanoate degradation I

1. Succinate-semialdehyde:NAD+ oxidoreductase, EC 1.2.1.24
   H2O + NAD + 4-Oxobutanoate => 2 H+ + NADH + Succinate  (cytosol)
   Genes: MGYG000311145_19_13905_15338
Subsystem: N-methylpyrrolidone degradation

1. Succinate-semialdehyde:NADP+ oxidoreductase, EC 1.2.1.79
   H2O + NADP + 4-Oxobutanoate => 2 H+ + NADPH + Succinate  (cytosol)
   Genes: MGYG000311145_19_13905_15338
2. 5-carboxymethyl-2-hydroxymuconic-semialdehyde:NAD+ oxidoreductase, EC 1.2.1.60
   H2O + NAD + 5-Carboxymethyl-2-hydroxymuconic semialdehyde <=> 2 H+ + NADH + 5-Carboxymethyl-2-hydroxymuconate  (cytosol)
   Genes: MGYG000311145_19_13905_15338
Subsystem: 4-hydroxyphenylacetate degradation

1. Succinate-semialdehyde:NADP+ oxidoreductase, EC 1.2.1.79
   H2O + NADP + 4-Oxobutanoate => 2 H+ + NADPH + Succinate  (cytosol)
   Genes: MGYG000311145_19_13905_15338
Subsystem: TCA cycle IV (2-oxoglutarate decarboxylase)

1. Succinate-semialdehyde:NADP+ oxidoreductase, EC 1.2.1.79
   H2O + NADP + 4-Oxobutanoate => 2 H+ + NADPH + Succinate  (cytosol)
   Genes: MGYG000311145_19_13905_15338
Subsystem: nicotine degradation I (pyridine pathway)

1. Succinate-semialdehyde:NADP+ oxidoreductase, EC 1.2.1.79
   H2O + NADP + 4-Oxobutanoate => 2 H+ + NADPH + Succinate  (cytosol)
   Genes: MGYG000311145_19_13905_15338
Subsystem: 4-aminobutanoate degradation II

1. Succinate-semialdehyde:NADP+ oxidoreductase, EC 1.2.1.79
   H2O + NADP + 4-Oxobutanoate => 2 H+ + NADPH + Succinate  (cytosol)
   Genes: MGYG000311145_19_13905_15338
Subsystem: nicotine degradation II (pyrrolidine pathway)

1. 3-oxopropanoate:NADP+ oxidoreductase (CoA-malonylating), EC 1.2.1.18
   CoA + NADP + 3-Oxopropanoate <=> H+ + NADPH + Malonyl-CoA  (cytosol)
   Genes: MGYG000311145_19_13905_15338
Subsystem: 3-hydroxypropanoate cycle

1. 3-oxopropanoate:NADP+ oxidoreductase (CoA-malonylating), EC 1.2.1.18
   CoA + NADP + 3-Oxopropanoate <=> H+ + NADPH + Malonyl-CoA  (cytosol)
   Genes: MGYG000311145_19_13905_15338
Subsystem: glyoxylate assimilation

1. propanoyl-CoA:phosphate propanoyltransferase, EC 2.3.1.222
   Phosphate + Propionyl-CoA <=> CoA + Propionyl phosphate  (cytosol)
   Genes: MGYG000311145_14_18833_19807
2. ATP:branched-chain-fatty-acid 1-phosphotransferase, EC 2.7.2.7, 2.7.2.1, 2.7.2.15, 2.7.2.14
   ATP + H+ + Isobutyrate <=> ADP + 2-Methylpropionyl phosphate  (cytosol)
   Genes: MGYG000311145_14_19822_21003
Subsystem: L-threonine degradation I

1. Formate:tetrahydrofolate ligase (ADP-forming), EC 6.3.4.3
   ATP + Formate + Tetrahydrofolate => ADP + Phosphate + 10-Formyltetrahydrofolate  (cytosol)
   Genes: MGYG000311145_16_13075_14622
Subsystem: reductive acetyl coenzyme A pathway I (homoacetogenic bacteria)

1. Formate:tetrahydrofolate ligase (ADP-forming), EC 6.3.4.3
   ATP + Formate + Tetrahydrofolate => ADP + Phosphate + 10-Formyltetrahydrofolate  (cytosol)
   Genes: MGYG000311145_16_13075_14622
Subsystem: formate assimilation into 5,10-methylenetetrahydrofolate

1. Formate:tetrahydrofolate ligase (ADP-forming), EC 6.3.4.3
   ATP + Formate + Tetrahydrofolate => ADP + Phosphate + 10-Formyltetrahydrofolate  (cytosol)
   Genes: MGYG000311145_16_13075_14622
Subsystem: folate polyglutamylation

1. Formate:tetrahydrofolate ligase (ADP-forming), EC 6.3.4.3
   ATP + Formate + Tetrahydrofolate => ADP + Phosphate + 10-Formyltetrahydrofolate  (cytosol)
   Genes: MGYG000311145_16_13075_14622
Subsystem: folate transformations I

1. Formate:tetrahydrofolate ligase (ADP-forming), EC 6.3.4.3
   ATP + Formate + Tetrahydrofolate => ADP + Phosphate + 10-Formyltetrahydrofolate  (cytosol)
   Genes: MGYG000311145_16_13075_14622
Subsystem: LWP-GS

1. Uridine ribohydrolase, EC 3.2.2.3
   H2O + Uridine <=> Uracil + D-Ribose  (cytosol)
   Genes: MGYG000311145_5_54917_53181
2. Uridine ribohydrolase, EC 3.2.2.3
   H2O + Uridine <=> Uracil + beta-D-Ribofuranose  (cytosol)
   Genes: MGYG000311145_5_54917_53181
Subsystem: pyrimidine ribonucleosides salvage II

1. Uridine ribohydrolase, EC 3.2.2.3
   H2O + Uridine <=> Uracil + D-Ribose  (cytosol)
   Genes: MGYG000311145_5_54917_53181
2. Uridine ribohydrolase, EC 3.2.2.3
   H2O + Uridine <=> Uracil + beta-D-Ribofuranose  (cytosol)
   Genes: MGYG000311145_5_54917_53181
Subsystem: pyrimidine ribonucleosides salvage III

1. 4-hydroxybenzaldehyde:NAD+ oxidoreductase, EC 1.2.1.28
   H2O + NAD + p-Hydroxybenzaldehyde <=> 2 H+ + NADH + 4-Hydroxybenzoate  (cytosol)
2. 3-hydroxybenzaldehyde:NAD+ oxidoreductase, EC 1.2.1.28
   H2O + NAD + 3-Hydroxybenzaldehyde <=> 2 H+ + NADH + 3-Hydroxybenzoate  (cytosol)
Subsystem: 4-hydroxymandelate degradation

1. glycolaldehyde:NAD+ oxidoreductase, EC 1.2.1.21
   H2O + NAD + Glycolaldehyde <=> 2 H+ + NADH + Glycolate  (cytosol)
   Genes: MGYG000311145_19_13905_15338
2. (S)-lactaldehyde:NAD+ oxidoreductase, EC 1.2.1.21
   H2O + NAD + L-Lactaldehyde => 2 H+ + NADH + L-Lactate  (cytosol)
   Genes: MGYG000311145_19_13905_15338
Subsystem: D-arabinose degradation I

1. L-Threonine:NAD+ oxidoreductase, EC 1.1.1.103
   NAD + L-Threonine => H+ + NADH + L-2-Amino-acetoacetate  (cytosol)
   Genes: MGYG000311145_19_11533_12654 or MGYG000311145_1_6937_8034
Subsystem: aminopropanol phosphate biosynthesis II

1. L-Threonine:NAD+ oxidoreductase, EC 1.1.1.103
   NAD + L-Threonine => H+ + NADH + L-2-Amino-acetoacetate  (cytosol)
   Genes: MGYG000311145_19_11533_12654 or MGYG000311145_1_6937_8034
Subsystem: L-threonine degradation III (to methylglyoxal)

1. L-Threonine:NAD+ oxidoreductase, EC 1.1.1.103
   NAD + L-Threonine => H+ + NADH + L-2-Amino-acetoacetate  (cytosol)
   Genes: MGYG000311145_19_11533_12654 or MGYG000311145_1_6937_8034
Subsystem: L-threonine degradation II

1. 2-Phospho-D-glycerate 2,3-phosphomutase, EC 5.4.2.12
   2-Phospho-D-glycerate <=> 3-Phosphoglycerate  (cytosol)
   Genes: MGYG000311145_1_60204_58828
Subsystem: photorespiration II

1. ATP:dAMP phosphotransferase, EC 2.7.4.3
   ATP + H+ + dAMP <=> ADP + dADP  (cytosol)
   Genes: MGYG000311145_3_13886_14428
Subsystem: purine deoxyribonucleosides salvage

1. D-erythrose 4-phosphate:NAD+ oxidoreductase, EC 1.2.1.72
   H2O + NAD + D-Erythrose4-phosphate <=> 2 H+ + NADH + 4-Phosphoerythronate  (cytosol)
   Genes: MGYG000311145_1_159702_158695
Subsystem: pyridoxal 5'-phosphate biosynthesis I